Gut microbiome atlas model msp_1276: Riboflavin metabolism
Organism: Succinatimonas hippei (metagenomic species pangenome msp_1276)
8 reactions.
The model file names no subsystems; reactions are grouped by the subsystem or pathway that their identifiers have in BiGG, VMH, KEGG or MetaCyc, so a group may be only a fragment of its pathway.

1. 6,7-Dimethyl-8-(1-D-ribityl)lumazine:6,7-dimethyl-8-(1-D-ribityl) (rxn00048), EC 2.5.1.9
   2 6-7-Dimethyl-8--1-D-ribityllumazine => Riboflavin + 4--1-D-Ribitylamino-5-aminouracil  (cytosol)

2. ATP:riboflavin 5'-phosphotransferase (rxn00392), EC 2.7.1.26
   ATP + Riboflavin => ADP + FMN  (cytosol)

3. FAD nucleotidohydrolase (rxn00121), EC 3.6.1.9, 3.6.1.18
   AMP + FMN => H2O + FAD  (cytosol)

4. ATP:FMN adenylyltransferase (rxn00122), EC 2.7.7.2
   ATP + FMN => PPi + FAD  (cytosol)

5. Riboflavin-5-phosphate phosphohydrolase (acid optimum) (rxn00391), EC 3.1.3.2
   H2O + FMN => Phosphate + H+ + Riboflavin  (cytosol)

6. 2,5-Diamino-6-hydroxy-4-(5-phosphoribosylamino)-pyrimidine (rxn02475), EC 3.5.4.26
   H2O + H+ + 2,5-Diamino-6-(5'-phosphoribosylamino)-4-pyrimidineone => NH3 + 5-Amino-6--5-phosphoribosylaminouracil  (cytosol)

7. 5-amino-6-(5-phosphoribitylamino)uracil:NADP+ 1'-oxidoreductase (rxn02474), EC 1.1.1.193
   NADPH + H+ + 5-Amino-6--5-phosphoribosylaminouracil => NADP + 5-Amino-6--5-phosphoribitylaminouracil  (cytosol)

8. pyrimidine phosphatase (rxn05039), EC 3.1.3.-
   H2O + 5-Amino-6--5-phosphoribitylaminouracil => Phosphate + H+ + 4--1-D-Ribitylamino-5-aminouracil  (cytosol)